One subsystem of Model Exported from COBRA Toolbox (CarolinSchulte/bacteroid-metabolism), a genome-scale metabolic model of an organism or community that the file does not name: 11 reactions and 16 genes.

- 2 H2O2 => 2 H2O + O2 in the cytosol_0. catalase (EC 1.11.1.6), encoded by RL_RS10495 or RL_RS34740. KatG detected in bacteroid proteome
- NAD + NADPH <=> NADH + NADP in the cytosol_0. NADPH-NAD-transhydrogenase (EC 1.6.1.1), encoded by (RL_RS21330 and RL_RS21325 and RL_RS21320) or RL_RS10725 or (RL_RS25375 and RL_RS25380).
- H+ + H2CO3 <=> H2O + CO2 in the cytosol_0. Carbonic acid hydro-lyase (EC 4.2.1.1), encoded by RL_RS24275. CynT detected in bacteroid proteome
- H2O + NAD + Acetaldehyde => NADH + Acetate + 2 H+ in the cytosol_0. Acetaldehyde:NAD+ oxidoreductase (EC 1.2.1.3), encoded by RL_RS28630. Gene essential for bacteroids according to Wheatley et al. 2020; RL_RS30640 and RL_RS30535 annotated with the same function, but not essential according to gene essentiality data
- ATP + Acetate + H+ => PPi + Acetyl adenylate in the cytosol_0. acetyl-CoA ligase - reaction 1 (EC 6.2.1.1), encoded by RL_RS27985 or RL_RS25385 or RL_RS04025. acsA3 4-fold up-regulated in bacteroids
- CoA + Acetyl adenylate <=> AMP + Acetyl-CoA + H+ in the cytosol_0. acetyl-CoA ligase - reaction 2 (EC 6.2.1.1), encoded by RL_RS27985 or RL_RS25385 or RL_RS04025. acsA3 4-fold up-regulated in bacteroids
- ATP + CoA + Acetate => PPi + AMP + Acetyl-CoA in the cytosol_0. acetyl-CoA synthetase (EC 6.2.1.1), encoded by RL_RS27985 or RL_RS25385 or RL_RS04025. acsA3 4-fold up-regulated in transcriptome
- H2O + (R)-S-Lactoylglutathione => GSH + H+ + D-Lactate in the cytosol_0. S-(2-Hydroxyacyl)glutathione hydrolase (EC 3.1.2.6), encoded by RL_RS22380. GloB detected in bacteroid proteome
- (R)-S-Lactoylglutathione <=> GSH + 2-Oxopropanal in the cytosol_0. S-lactoylglutathione-methylglyoxal lyase isomerizing (EC 4.4.1.5), encoded by RL_RS10915. Detected in bacteroid proteome
- 2 Cytochrome c3+ + D-Lactate <=> Pyruvate + 2 H+ + 2 Cytochrome c2+ in the cytosol_0. (R)-Lactate:ferricytochrome-c 2-oxidoreductase (EC 1.1.2.4), encoded by RL_RS04995. Gene essential for growth on minimal media according to Wheatley et al. 2017
- H2O + ATP => ADP + Phosphate + H+ in the cytosol_0. non-growth associated maintenance reaction (EC 3.6.1.15), no gene assigned.

Genes: RL_RS27985, RL_RS25385, RL_RS04025, RL_RS10495, RL_RS34740, RL_RS21330, RL_RS21325, RL_RS21320, RL_RS10725, RL_RS25375, RL_RS25380, RL_RS24275, RL_RS04995, RL_RS28630, RL_RS22380, RL_RS10915

Subsystem: Other